# Cardiolipin Biosynthesis CL(16:0/18:2(9Z,11Z)/i-21:0/a-25:0) (SMP0280830)

Organism: Mus musculus
Category: Metabolite Pathway / Metabolic

## Description
Cardiolipin (CL) is an important component of the inner mitochondrial membrane where it constitutes about 20% of the total lipid composition. It is essential for the optimal function of numerous enzymes that are involved in mitochondrial energy metabolism (Wikipedia). Cardiolipin biosynthesis occurs mainly in the mitochondria, but there also exists an alternative synthesis route for CDP-diacylglycerol that takes place in the endoplasmic reticulum. This second route may supplement this pathway. All membrane-localized enzymes are coloured dark green in the image. First, dihydroxyacetone phosphate (or glycerone phosphate) from glycolysis is used by the cytosolic enzyme glycerol-3-phosphate dehydrogenase [NAD(+)] to synthesize sn-glycerol 3-phosphate. Second, the mitochondrial outer membrane enzyme glycerol-3-phosphate acyltransferase esterifies an acyl-group to the sn-1 position of sn-glycerol 3-phosphate to form 1-acyl-sn-glycerol 3-phosphate (lysophosphatidic acid or LPA). Third, the enzyme 1-acyl-sn-glycerol-3-phosphate acyltransferase converts LPA into phosphatidic acid (PA or 1,2-diacyl-sn-glycerol 3-phosphate) by esterifying an acyl-group to the sn-2 position of the glycerol backbone. PA is then transferred to the inner mitochondrial membrane to continue cardiolipin synthesis. Fourth, magnesium-dependent phosphatidate cytidylyltransferase catalyzes the conversion of PA into CDP-diacylglycerol. Fifth, CDP-diacylglycerol--glycerol-3-phosphate 3-phosphatidyltransferase synthesizes phosphatidylglycerophosphate (PGP). Sixth, phosphatidylglycerophosphatase and protein-tyrosine phosphatase dephosphorylates PGP to form phosphatidylglycerol (PG). Last, cardiolipin synthase catalyzes the synthesis of cardiolipin by transferring a phosphatidyl group from a second CDP-diacylglycerol to PG. It requires a divalent metal cation cofactor.

## Proteins
Glycerol-3-phosphate dehydrogenase [NAD(+)], cytoplasmic (Gpd1, P13707); Glycerol-3-phosphate dehydrogenase [NAD(+)], cytoplasmic (Gpd1, Q5DTS5); 1-Acyl-sn-glycerol-3-phosphate acyltransferase epsilon (Agpat5, Q9D1E8); 1-acyl-sn-glycerol-3-phosphate acyltransferase epsilon (Agpat5, Q8CGN6); Phosphatidate cytidylyltransferase 2 (Cds2, Q99L43); Phosphatidate cytidylyltransferase 2 (Cds2, Q6NSU1); CDP-diacylglycerol--glycerol-3-phosphate 3-phosphatidyltransferase, mitochondrial (Pgs1, Q8BHF7); CDP-diacylglycerol--glycerol-3-phosphate 3-phosphatidyltransferase, mitochondrial (Pgs1, Q8R4R7); Phosphatidylglycerophosphatase and protein-tyrosine phosphatase 1 (Ptpmt1, Q66GT5); Phosphatidylglycerophosphatase and protein-tyrosine phosphatase 1 (Ptpmt1, Q9D622); Glycerol-3-phosphate acyltransferase; Cardiolipin synthase

## Genes in the diagram
Gpam, Crls1

## Metabolites
(9Z,11Z)-Octadecadienoyl-CoA; CDP-DG(i-21:0/a-25:0); Coenzyme A; Cytidine monophosphate; Cytidine triphosphate; Dihydroxyacetone phosphate; Glycerol 3-phosphate; Hydrogen Ion; LysoPA(16:0/0:0); NAD; NADH; PG(16:0/16:0); Phosphate; Pyrophosphate; Water

## Reactions among these elements
1. Dihydroxyacetone phosphate + NADH => Glycerol 3-phosphate + NAD; enzyme: Glycerol-3-phosphate dehydrogenase [NAD(+)], cytoplasmic (Gpd1)

## References
PMID 3027100, PMID 3755721, PMID 3015943, PMID 1721057, PMID 16682971, PMID 16141072